Serinicoccus-marinus (paromita98/RECONSTRUCTION-OF-GENOME-SCALE-METABOLIC-MODEL): guanosine nucleotides degradation III
Organism: Serinicoccus marinus
29 reactions and 5 genes.

1. Adenosine 5'-monophosphate phosphohydrolase, EC 3.1.3.5
   H2O + AMP => Phosphate + Adenosine  (cytosol)
   Genes: NZ_CP043808_1_1515496_1514852

2. Adenosine:phosphate alpha-D-ribosyltransferase, EC 2.4.2.1
   Phosphate + Adenosine <=> Adenine + Ribose 1-phosphate  (cytosol)
   Genes: NZ_CP043808_1_244614_243925

3. Deoxyadenosine:orthophosphate ribosyltransferase, EC 2.4.2.1
   Phosphate + Deoxyadenosine <=> Adenine + deoxyribose-1-phosphate  (cytosol)
   Genes: NZ_CP043808_1_244614_243925

4. Deoxyguanosine:orthophosphate ribosyltransferase, EC 2.4.2.2, 2.4.2.4
   Phosphate + Deoxyguanosine <=> Guanine + deoxyribose-1-phosphate  (cytosol)
   Genes: NZ_CP043808_1_2293569_2292340 or NZ_CP043808_1_244614_243925

5. Guanine aminohydrolase, EC 3.5.4.3
   H2O + H+ + Guanine => NH3 + XAN  (cytosol)

6. hypoxanthine:NAD+ oxidoreductase, EC 1.17.1.4, 1.1.1.204
   H2O + NAD + HYXN <=> H+ + NADH + XAN  (cytosol)
   Genes: NZ_CP043808_1_1190423_1192666 or NZ_CP043808_1_1722223_1719884

7. xanthine:NAD+ oxidoreductase, EC 1.17.1.4, 1.1.1.204
   H2O + NAD + XAN <=> H+ + NADH + Urate  (cytosol)
   Genes: NZ_CP043808_1_1190423_1192666 or NZ_CP043808_1_1722223_1719884

8. guanosine:phosphate alpha-D-ribosyltransferase, EC 2.4.2.1
   Phosphate + Guanosine <=> Ribose 1-phosphate + Guanine  (cytosol)
   Genes: NZ_CP043808_1_244614_243925

9. inosine:phosphate alpha-D-ribosyltransferase, EC 2.4.2.1
   Phosphate + Inosine <=> Ribose 1-phosphate + HYXN  (cytosol)
   Genes: NZ_CP043808_1_244614_243925

10. Deoxyinosine:orthophosphate ribosyltransferase, EC 2.4.2.2, 2.4.2.4
   Phosphate + Deoxyinosine <=> HYXN + deoxyribose-1-phosphate  (cytosol)
   Genes: NZ_CP043808_1_2293569_2292340 or NZ_CP043808_1_244614_243925

11. deoxyuridine:orthophosphate 2-deoxy-D-ribosyltransferase, EC 2.4.2.2, 2.4.2.4
   Phosphate + Deoxyuridine <=> Uracil + deoxyribose-1-phosphate  (cytosol)
   Genes: NZ_CP043808_1_2293569_2292340 or NZ_CP043808_1_244614_243925

12. purine-nucleoside:phosphate ribosyltransferase, EC 2.4.2.1
   Phosphate + Nebularine <=> Ribose 1-phosphate + Purine  (cytosol)
   Genes: NZ_CP043808_1_244614_243925

13. Cytidine-5'-monophosphate phosphohydrolase, EC 3.1.3.5
   H2O + CMP => Phosphate + Cytidine  (cytosol)
   Genes: NZ_CP043808_1_1515496_1514852

14. Uridine 5'-monophosphate phosphohydrolase, EC 3.1.3.5
   H2O + UMP => Phosphate + Uridine  (cytosol)
   Genes: NZ_CP043808_1_1515496_1514852

15. Inosine 5'-monophosphate phosphohydrolase, EC 3.1.3.5
   H2O + IMP => Phosphate + Inosine  (cytosol)
   Genes: NZ_CP043808_1_1515496_1514852

16. Guanosine 5'-monophosphate phosphohydrolase, EC 3.1.3.5
   H2O + GMP => Phosphate + Guanosine  (cytosol)
   Genes: NZ_CP043808_1_1515496_1514852

17. Thymidylate 5'-phosphohydrolase, EC 3.1.3.5
   H2O + dTMP => Phosphate + Thymidine  (cytosol)
   Genes: NZ_CP043808_1_1515496_1514852

18. 2'-Deoxycytidine 5'-monophosphate phosphohydrolase, EC 3.1.3.5
   H2O + dCMP => Phosphate + Deoxycytidine  (cytosol)
   Genes: NZ_CP043808_1_1515496_1514852

19. 2'-Deoxyguanosine 5'-monophosphate phosphohydrolase, EC 3.1.3.5
   H2O + dGMP => Phosphate + Deoxyguanosine  (cytosol)
   Genes: NZ_CP043808_1_1515496_1514852

20. 2'-Deoxyadenosine 5'-monophosphate phosphohydrolase, EC 3.1.3.5
   H2O + dAMP => Phosphate + Deoxyadenosine  (cytosol)
   Genes: NZ_CP043808_1_1515496_1514852

21. 2'-Deoxyuridine 5'-monophosphate phosphohydrolase, EC 3.1.3.5
   H2O + dUMP => Phosphate + Deoxyuridine  (cytosol)
   Genes: NZ_CP043808_1_1515496_1514852

22. Nicotinamide ribonucleotide phosphohydrolase, EC 3.1.3.5
   H2O + Nicotinamide ribonucleotide => Phosphate + N-Ribosylnicotinamide  (cytosol)
   Genes: NZ_CP043808_1_1515496_1514852

23. N-Ribosylnicotinamide:orthophosphate ribosyltransferase, EC 2.4.2.1
   Phosphate + N-Ribosylnicotinamide => H+ + Nicotinamide + Ribose 1-phosphate  (cytosol)
   Genes: NZ_CP043808_1_244614_243925

24. Xanthosine 5'-phosphate phosphohydrolase, EC 3.1.3.5
   H2O + XMP => Phosphate + Xanthosine  (cytosol)
   Genes: NZ_CP043808_1_1515496_1514852

25. Xanthosine:orthophosphate ribosyltransferase, EC 2.4.2.1
   Phosphate + Xanthosine => Ribose 1-phosphate + XAN  (cytosol)
   Genes: NZ_CP043808_1_244614_243925

26. Nicotinate D-ribonucleotide phosphohydrolase, EC 3.1.3.5
   H2O + Nicotinate ribonucleotide => Phosphate + Nicotinate D-ribonucleoside  (cytosol)
   Genes: NZ_CP043808_1_1515496_1514852

27. Nicotinate D-ribonucleoside:orthophosphate ribosyltransferase, EC 2.4.2.1
   Phosphate + Nicotinate D-ribonucleoside => H+ + Ribose 1-phosphate + Niacin  (cytosol)
   Genes: NZ_CP043808_1_244614_243925

28. 5'-ribonucleotide phosphohydrolase, EC 3.1.3.5
   H2O + 5'-Ribonucleotide => Phosphate + H+ + Ribonucleoside  (cytosol)
   Genes: NZ_CP043808_1_1515496_1514852

29. 5'-nucleotidase (dIMP), EC 3.1.3.5
   H2O + dIMP => Phosphate + Deoxyinosine  (cytosol)
   Genes: NZ_CP043808_1_1515496_1514852